Pseudomonas_aeruginosa_F9670_SEED_model (liaochen1988/Source_code_for_Pseudomonas_Metabolomics_Paper): Citrate cycle (TCA cycle)
Organism: Pseudomonas aeruginosa
10 reactions and 14 genes.
The model file names no subsystems; reactions are grouped by the subsystem or pathway that their identifiers have in BiGG, VMH, KEGG or MetaCyc, so a group may be only a fragment of its pathway.

reaction | equation | compartment | EC | gene rule | PMID
rxn00285_c0: Succinate:CoA ligase (ADP-forming) | ATP + CoA + Succinate <-> ADP + Phosphate + Succinyl-CoA | cytosol_0 | 6.2.1.5 | fig|287.6615.peg.3833 and fig|287.6615.peg.3834 | -
rxn01872_c0: succinyl-CoA:enzyme N6-(dihydrolipoyl)lysine S-succinyltransferase | Succinyl-CoA + Dihydrolipoamide <-> CoA + S-Succinyldihydrolipoamide | cytosol_0 | 2.3.1.61 | fig|287.6615.peg.3836 | -
rxn02376_c0: 3-Carboxy-1-hydroxypropyl-ThPP:lipoamde | Lipoamide + 3-Carboxy-1-hydroxypropyl-ThPP <-> TPP + S-Succinyldihydrolipoamide | cytosol_0 | 1.2.4.2 | fig|287.6615.peg.3837 or fig|287.6615.peg.6213 | -
rxn00441_c0: 2-Oxoglutarate:Thiamin diphosphate 2-oxidoreductase(decarboxylating | 2-Oxoglutarate + TPP + H+ -> CO2 + 3-Carboxy-1-hydroxypropyl-ThPP | cytosol_0 | 1.2.4.2 | fig|287.6615.peg.3837 or fig|287.6615.peg.6213 | -
rxn00799_c0: S malate hydro lyase fumarate forming | L-Malate <-> H2O + Fumarate | cytosol_0 | 4.2.1.2 | fig|287.6615.peg.5024 or (fig|287.6615.peg.5166 or fig|287.6615.peg.4619) | -
rxn01387_c0: Isocitrate:NADP+ oxidoreductase (decarboxylating) | NADP + Isocitrate <-> NADPH + H+ + Oxalosuccinate | cytosol_0 | 1.1.1.42 | fig|287.6615.peg.2458 or fig|287.6615.peg.2459 | -
rxn00199_c0: oxalosuccinate carboxy lyase 2 oxoglutarate forming | H+ + Oxalosuccinate -> CO2 + 2-Oxoglutarate | cytosol_0 | 1.1.1.42, 4.1.1.- | fig|287.6615.peg.2458 or fig|287.6615.peg.2459 | -
rxn01388_c0: isocitrate hydro lyase cis aconitate forming | Isocitrate <-> H2O + cis-Aconitate | cytosol_0 | 4.2.1.3 | fig|287.6615.peg.3627 or (fig|287.6615.peg.3864 and (fig|287.6615.peg.3627 or fig|287.6615.peg.3864)) | -
rxn00974_c0: citrate hydro lyase cis aconitate forming | Citrate <-> H2O + cis-Aconitate | cytosol_0 | 4.2.1.3, 4.2.1.4 | fig|287.6615.peg.3627 or ((fig|287.6615.peg.3864 or fig|287.6615.peg.3627) and fig|287.6615.peg.3864) | -
rxn00256_c0: acetyl CoA oxaloacetate C acetyltransferase thioester hydrolysing | H2O + Acetyl-CoA + Oxaloacetate -> CoA + H+ + Citrate | cytosol_0 | 2.3.3.1, 2.3.3.16, 2.3.3.3 | fig|287.6615.peg.3842 or fig|287.6615.peg.1221 | -